One subsystem of Lactobacillus casei strain BM-LC14617 (Tjmoutinho/Lactobacillus), a genome-scale metabolic model of Lacticaseibacillus casei: 7 reactions and 7 genes.
The model file names no subsystems; reactions are grouped by the subsystem or pathway that their identifiers have in BiGG, VMH, KEGG or MetaCyc, so a group may be only a fragment of its pathway.

1. L-Tyrosine:2-oxoglutarate aminotransferase, EC 2.6.1.1, 2.6.1.5, 2.6.1.57
   2-Oxoglutarate + L-Tyrosine <=> L-Glutamate + p-hydroxyphenylpyruvate  (cytosol)
   Genes: (1582__SBML_DOT1SBML_DOT__peg_._1250 or 1582__SBML_DOT1SBML_DOT__peg_._1722 or 1582__SBML_DOT1SBML_DOT__peg_._2493) or (1582__SBML_DOT1SBML_DOT__peg_._1416 or 1582__SBML_DOT1SBML_DOT__peg_._605) or (1582__SBML_DOT1SBML_DOT__peg_._449 or 1582__SBML_DOT1SBML_DOT__peg_._460)

2. all-trans-octaprenyl-diphosphate:4-hydroxybenzoate 3-octaprenyltransferase, EC 2.5.1.-, 2.5.1.39
   4-Hydroxybenzoate + Farnesylfarnesylgeraniol => PPi + H+ + 3-Octaprenyl-4-hydroxybenzoate  (cytosol)

3. 3-octaprenyl-4-hydroxybenzoate carboxy-lyase, EC 4.1.1.-
   H+ + 3-Octaprenyl-4-hydroxybenzoate => CO2 + 2-Octaprenylphenol  (cytosol)

4. S-adenosyl-L-methionine:3-(all-trans-octaprenyl)benzene-1,2-diol 2-O-methyltransferase, EC 2.1.1.222
   S-Adenosyl-L-methionine + 2-Octaprenyl-6-hydroxyphenol => S-Adenosyl-homocysteine + H+ + 2-Octaprenyl-6-methoxyphenol  (cytosol)

5. rxn03397_c, EC 2.1.1.201
   S-Adenosyl-L-methionine + 2-Octaprenyl-6-methoxy-1,4-benzoquinone => S-Adenosyl-homocysteine + H+ + 2-Octaprenyl-3-methyl-6-methoxy-1,4-benzoquinone  (cytosol)

6. 2-Octaprenyl-3-methyl-6-methoxy-1,4-benzoquinone ,NADPH2:oxygen oxidoreductase, EC 1.14.13.-
   NADPH + O2 + H+ + 2-Octaprenyl-3-methyl-6-methoxy-1,4-benzoquinone => H2O + NADP + 2-Octaprenyl-3-methyl-5-hydroxy-6-methoxy-1,4-benzoquinone  (cytosol)

7. 3-demethylubiquinone-9 3-o-methyltransferase, EC 2.1.1.64
   S-Adenosyl-L-methionine + 2-Octaprenyl-3-methyl-5-hydroxy-6-methoxy-1,4-benzoquinone => S-Adenosyl-homocysteine + H+ + Ubiquinone-8  (cytosol)

Genes: 1582__SBML_DOT1SBML_DOT__peg_._1250, 1582__SBML_DOT1SBML_DOT__peg_._1722, 1582__SBML_DOT1SBML_DOT__peg_._2493, 1582__SBML_DOT1SBML_DOT__peg_._1416, 1582__SBML_DOT1SBML_DOT__peg_._605, 1582__SBML_DOT1SBML_DOT__peg_._449, 1582__SBML_DOT1SBML_DOT__peg_._460

Subsystem: Ubiquinone and other terpenoid-quinone biosynthesis